# Cardiolipin Biosynthesis CL(i-15:0/17:0/21:0/24:0) (SMP0237672)

Organism: Homo sapiens
Category: Metabolite Pathway / Metabolic

## Description
Cardiolipin (CL) is an important component of the inner mitochondrial membrane where it constitutes about 20% of the total lipid composition. It is essential for the optimal function of numerous enzymes that are involved in mitochondrial energy metabolism (Wikipedia). Cardiolipin biosynthesis occurs mainly in the mitochondria, but there also exists an alternative synthesis route for CDP-diacylglycerol that takes place in the endoplasmic reticulum. This second route may supplement this pathway. All membrane-localized enzymes are coloured dark green in the image. First, dihydroxyacetone phosphate (or glycerone phosphate) from glycolysis is used by the cytosolic enzyme glycerol-3-phosphate dehydrogenase [NAD(+)] to synthesize sn-glycerol 3-phosphate. Second, the mitochondrial outer membrane enzyme glycerol-3-phosphate acyltransferase esterifies an acyl-group to the sn-1 position of sn-glycerol 3-phosphate to form 1-acyl-sn-glycerol 3-phosphate (lysophosphatidic acid or LPA). Third, the enzyme 1-acyl-sn-glycerol-3-phosphate acyltransferase converts LPA into phosphatidic acid (PA or 1,2-diacyl-sn-glycerol 3-phosphate) by esterifying an acyl-group to the sn-2 position of the glycerol backbone. PA is then transferred to the inner mitochondrial membrane to continue cardiolipin synthesis. Fourth, magnesium-dependent phosphatidate cytidylyltransferase catalyzes the conversion of PA into CDP-diacylglycerol. Fifth, CDP-diacylglycerol--glycerol-3-phosphate 3-phosphatidyltransferase synthesizes phosphatidylglycerophosphate (PGP). Sixth, phosphatidylglycerophosphatase and protein-tyrosine phosphatase dephosphorylates PGP to form phosphatidylglycerol (PG). Last, cardiolipin synthase catalyzes the synthesis of cardiolipin by transferring a phosphatidyl group from a second CDP-diacylglycerol to PG. It requires a divalent metal cation cofactor.

## Proteins
Glycerol-3-phosphate dehydrogenase [NAD(+)], cytoplasmic (GPD1, P21695); 1-Acyl-sn-glycerol-3-phosphate acyltransferase epsilon (AGPAT5, Q9NUQ2); Phosphatidate cytidylyltransferase 2 (CDS2, O95674); CDP-diacylglycerol--glycerol-3-phosphate 3-phosphatidyltransferase, mitochondrial (PGS1, Q32NB8); Phosphatidylglycerophosphatase and protein-tyrosine phosphatase 1 (PTPMT1, Q8WUK0); Cardiolipin synthase (CRLS1, Q9UJA2); Glycerol-3-phosphate acyltransferase

## Genes in the diagram
GPAM

## Metabolites
Coenzyme A; Cytidine monophosphate; Cytidine triphosphate; Dihydroxyacetone phosphate; Glycerol 3-phosphate; Heptadecanoyl-CoA; Hydrogen Ion; Isopentadecanoyl-CoA; LysoPA(i-15:0/0:0); NAD; NADH; PG(16:0/16:0); Phosphate; Pyrophosphate; Water

## Reactions among these elements
1. Dihydroxyacetone phosphate + NADH => Glycerol 3-phosphate + NAD; enzyme: Glycerol-3-phosphate dehydrogenase [NAD(+)], cytoplasmic (GPD1)
2. Isopentadecanoyl-CoA + Glycerol 3-phosphate => Coenzyme A + LysoPA(i-15:0/0:0); enzyme: Glycerol-3-phosphate acyltransferase

## References
PMID 16678169, PMID 21173190, PMID 22409430, PMID 18238778, PMID 24549054, PMID 7772607, PMID 14702039, PMID 17974005